new_model_v2 (LewisLabUCSD/celegans_reconciliation): Phosphatidylinositol phosphate metabolism
Organism: an organism or community that the file does not name
19 reactions and 14 genes.

- UDP-N-acetyl-D-glucosamine + Phosphatidylinositol => H+ + UDP + 6-(N-acetyl-D-glucosaminyl)-1-phosphatidyl-1D-myo-inositol in the nucleus. phosphatidylinositol N-acetylglucosaminyltransferase (EC 2.4.1.198), encoded by T20D3.8. proteins: T20D3.8
- UDP-N-acetyl-D-glucosamine + Phosphatidylinositol => H+ + UDP + 6-(N-acetyl-D-glucosaminyl)-1-phosphatidyl-1D-myo-inositol in the mitochondrion. phosphatidylinositol N-acetylglucosaminyltransferase (EC 2.4.1.198), encoded by (D2085.6) or (F01G4.5). proteins: D2085.6, F01G4.5
- UDP-N-acetyl-D-glucosamine + Phosphatidylinositol => proton + UDP + 6-(N-acetyl-D-glucosaminyl)-1-phosphatidyl-1D-myo-inositol in the cytosol. phosphatidylinositol N-acetylglucosaminyltransferase (EC 2.4.1.198), encoded by (D2085.6) or (F01G4.5) or (T20D3.8). proteins: D2085.6, F01G4.5, T20D3.8
- H2O + 6-(N-acetyl-D-glucosaminyl)-1-phosphatidyl-1D-myo-inositol => proton + 6-(alpha-D-glucosaminyl)-1-phosphatidyl-1D-myo-inositol + Acetate in the cytosol. N-acetylglucosaminylphosphatidylinositol deacetylase (EC 3.5.1.89), encoded by Y52B11C.1. proteins: MONOMER909-5
- 6-(alpha-D-glucosaminyl)-1-phosphatidyl-1D-myo-inositol + Palmitoyl-CoA (n-C16:0CoA) => glucosaminyl-acylphosphatidylinositol + Coenzyme A in the cytosol. RXN909_58_c (EC 2.3.-.-), no gene assigned.
- glucosaminyl-acylphosphatidylinositol + Dolichyl phosphate D-mannose => Mannosyl-glucosaminyl-acylphosphatidylinositiol + proton + Dolichol phosphate in the cytosol. RXN909_67_c, encoded by B0491.1. proteins: B0491.1
- Mannosyl-glucosaminyl-acylphosphatidylinositiol + Phosphatidylethanolamine => emgacpail + 1,2-diacylglycerol in the cytosol. RXN909_78_c, encoded by Y54E10BR.1. proteins: Y54E10BR.1
- gpi + 1,2-diacylglycerol => em2emgacpail + Phosphatidylethanolamine in the cytosol. RXN909_154_c, no gene assigned.
- em2emgacpail + Dolichyl phosphate D-mannose => ({[(mannosyl),(phosphoethanolaminyl)]-dimannosyl},{phosphoethanolaminyl})-mannosyl-glucosaminyl-acylphosphatidylinositol (M4B) + proton + Dolichol phosphate in the cytosol. RXN909_150_c, no gene assigned.
- m3emgacpail + Phosphatidylethanolamine => ({[(mannosyl),(phosphoethanolaminyl)]-dimannosyl},{phosphoethanolaminyl})-mannosyl-glucosaminyl-acylphosphatidylinositol (M4B) + 1,2-diacylglycerol in the cytosol. M4CET3_c (EC 2.7.8.1), encoded by C27A12.9. proteins: C27A12.9
- m2gacpail + Phosphatidylethanolamine => (mannosyl),(phosphoethanolaminyl)-mannosyl-glucosylaminyl-acylphosphatidylinositol (B) + 1,2-diacylglycerol in the cytosol. H3ET_c, encoded by Y54E10BR.1. proteins: Y54E10BR.1
- (mannosyl),(phosphoethanolaminyl)-mannosyl-glucosylaminyl-acylphosphatidylinositol (B) + Dolichyl phosphate D-mannose => m2emgacpail + proton + Dolichol phosphate in the cytosol. RXN909_80_c, no gene assigned.
- m2emgacpail + Phosphatidylethanolamine => em2emgacpail + 1,2-diacylglycerol in the cytosol. RXN909_113_c (EC 2.7.8.1), encoded by C27A12.9. proteins: C27A12.9
- m3gacpail + Phosphatidylethanolamine => em3gacpail + 1,2-diacylglycerol in the cytosol. H4ET3_c (EC 2.7.8.1), encoded by (C27A12.9) or (Y54E10BR.1). proteins: C27A12.9, Y54E10BR.1
- emgacpail + Dolichyl phosphate D-mannose => (mannosyl),(phosphoethanolaminyl)-mannosyl-glucosylaminyl-acylphosphatidylinositol (B) + proton + Dolichol phosphate in the cytosol. RXN909_79_c, encoded by T09B4.1. proteins: T09B4.1
- Mannosyl-glucosaminyl-acylphosphatidylinositiol + Dolichyl phosphate D-mannose => m2gacpail + proton + Dolichol phosphate in the cytosol. RXN909_323_c, encoded by T09B4.1. proteins: T09B4.1
- D-glucosaminylphosphatidylinositol + Palmitoyl-CoA (n-C16:0CoA) => glucosaminyl-acylphosphatidylinositol + Coenzyme A in the cytosol. RXN909_266_c, encoded by Y110A2AL.12. proteins: MONOMER909-3884
- glycophosphatidylinositol (GPI)-anchored protein precursor + gpi => Glycophosphatidylinositol (GPI) signal sequence (C-terminal peptide) + gpi_prot in the cytosol. RXN909_151_c, encoded by (F17C11.7) or (T14G10.7) or (F33D11.9) or (T22C1.3) or (T05E11.6). proteins: MONOMER909-1312, T14G10.7, MONOMER909-4500, T22C1.3, T05E11.6
- Glycophosphatidylinositol (GPI) signal sequence (C-terminal peptide) + M LPAREN em RPAREN 3gacpail prot hs r => glycophosphatidylinositol (GPI)-anchored protein precursor + Mannosyl-3-(phosphoethanolaminyl-mannosyl)-glucosaminyl-acylphosphatidylinositol (M4A) in the cytosol. RXN909_155_c, encoded by (F17C11.7) or (T05E11.6) or (F33D11.9) or (T14G10.7) or (T22C1.3). proteins: MONOMER909-1312, T05E11.6, MONOMER909-4500, T14G10.7, T22C1.3